Arginine and proline metabolism in Nitrosospira multiformis (strain ATCC 25196 / NCIMB 11849)
Subsystem of Path2Models BMID000000140615, a genome-scale metabolic model of Nitrosospira multiformis (strain ATCC 25196 / NCIMB 11849). It holds 36 reactions and 24 genes.
The model assigns no subsystems; reactions are grouped by the KEGG pathway of their KEGG reaction, so a group may be only a fragment of its pathway. Arrows are two-way because the pipeline did not curate directions.

1. 2-(Nomega-L-arginino)succinate arginine-lyase (fumarate-forming) (MNXR782_i), EC 4.3.2.1
   L-argininium(1+) + fumarate(2-) <-> (N(omega)-L-arginino)succinate(1-)  (intracellular)
   Genes: Nmul_A2328

2. L-Citrulline:L-aspartate ligase (AMP-forming) (MNXR783_i), EC 6.3.4.5
   H(+) + diphosphate(3-) + AMP + (N(omega)-L-arginino)succinate(1-) <-> L-citrulline zwitterion + ATP + L-aspartate(1-)  (intracellular)
   Genes: Nmul_A1043

3. L-Glutamate:ammonia ligase (ADP-forming) (MNXR32767_i), EC 6.3.1.2
   H(+) + L-glutamine zwitterion + ADP + phosphate <-> NH4(+) + ATP + L-glutamate  (intracellular)
   Genes: Nmul_A2288

4. L-Glutamate:NADP+ oxidoreductase (deaminating) (MNXR33333_i), EC 1.4.1.13, 1.4.1.2, 1.4.1.3, 1.4.1.4
   H2O + NADP(+) + L-glutamate <-> H(+) + NH4(+) + 2-oxoglutarate + NADPH  (intracellular)
   Genes: Nmul_A2447 or Nmul_A1360

5. N2-Acetyl-L-ornithine:2-oxoglutarate aminotransferase (MNXR30610_i), EC 2.6.1.11
   2-oxoglutarate + N(2)-acetyl-L-ornithine zwitterion <-> 2-acetamido-5-oxopentanoate + L-glutamate  (intracellular)
   Genes: Nmul_A1041

6. N-acetyl-L-glutamate-5-semialdehyde:NADP+ 5-oxidoreductase (phosphrylating) (MNXR571_i), EC 1.2.1.38
   H(+) + N-acetyl-L-gamma-glutamyl phosphate(3-) + NADPH <-> 2-acetamido-5-oxopentanoate + NADP(+) + phosphate  (intracellular)
   Genes: Nmul_A0559

7. (S)-1-pyrroline-5-carboxylate:NADP+ oxidoreductase (MNXR32829_i), EC 1.5.1.12
   2 H2O + (S)-1-pyrroline-5-carboxylate + NADP(+) <-> H(+) + NADPH + L-glutamate  (intracellular)
   Genes: Nmul_A1546

8. (S)-1-pyrroline-5-carboxylate:NAD+ oxidoreductase (MNXR32068_i), EC 1.5.1.-, 1.5.1.12
   2 H2O + (S)-1-pyrroline-5-carboxylate + NAD(+) <-> H(+) + NADH(2-) + L-glutamate  (intracellular)
   Genes: Nmul_A1546

9. acetyl-CoA:L-glutamate N-acetyltransferase (MNXR30582_i), EC 2.1.4.1, 2.3.1.1
   H(+) + CoA + N-acetyl-L-glutamate(2-) <-> acetyl-CoA(4-) + L-glutamate  (intracellular)
   Genes: Nmul_A0380 or Nmul_A1010

10. N2-Acetyl-L-ornithine:L-glutamate N-acetyltransferase (MNXR33559_i), EC 2.3.1.35
   L-ornithinium(1+) + N-acetyl-L-glutamate(2-) <-> N(2)-acetyl-L-ornithine zwitterion + L-glutamate  (intracellular)
   Genes: Nmul_A1010

11. N2-Acetyl-L-ornithine amidohydrolase (MNXR437_i), EC 3.5.1.14, 3.5.1.16
   H2O + N(2)-acetyl-L-ornithine zwitterion <-> L-ornithinium(1+) + acetate  (intracellular)
   Genes: Nmul_A1010

12. L-ornithine carboxy-lyase (putrescine-forming) (MNXR3986_i), EC 4.1.1.17
   H(+) + L-ornithinium(1+) <-> putrescine + CO(2)  (intracellular)
   Genes: Nmul_A1964

13. Urea amidohydrolase (MNXR5297_i), EC 3.5.1.5
   2 H(+) + urea + H2O <-> CO(2) + 2 NH4(+)  (intracellular)
   Genes: Nmul_A1239 or Nmul_A1240 or Nmul_A1241

14. L-arginine carboxy-lyase (agmatine-forming) (MNXR778_i), EC 4.1.1.19
   H(+) + L-argininium(1+) <-> CO(2) + agmatinium(2+)  (intracellular)
   Genes: Nmul_A1040

15. N2-succinyl-L-arginine iminohydrolase (decarboxylating) (MNXR4763_i), EC 2.6.1.69, 3.5.3.23
   2 H(+) + N(2)-(3-carboxylatopropionyl)-L-arginine(1-) + 2 H2O <-> N(2)-succinyl-L-ornithinate(1-) + CO(2) + 2 NH4(+)  (intracellular)
   Genes: Nmul_A1594

16. urea-1-carboxylate amidohydrolase (MNXR681_i), EC 3.5.1.54
   3 H(+) + urea-1-carboxylate + H2O <-> 2 CO(2) + 2 NH4(+)  (intracellular)
   Genes: Nmul_A0944

17. L-glutamate:NAD+ oxidoreductase (deaminating) (MNXR32818_i), EC 1.4.1.2, 1.4.1.3, 1.4.1.4
   H2O + NAD(+) + L-glutamate <-> H(+) + NADH(2-) + NH4(+) + 2-oxoglutarate  (intracellular)
   Genes: Nmul_A2447 or Nmul_A1360

18. L-erythro-4-hydroxyglutamate:2-oxoglutarate aminotransferase (MNXR59766_i), EC 2.6.1.1, 2.6.1.23
   2-oxoglutarate + 4-hydroxy-L-glutamate(1-) <-> L-glutamate + D-4-hydroxy-2-oxoglutarate  (intracellular)
   Genes: Nmul_A1360 or Nmul_A1990

19. D-Aspartate:2-oxoglutarate aminotransferase (MNXR59767_i), EC 2.6.1.21
   4-hydroxy-L-glutamate(1-) + oxaloacetate <-> D-4-hydroxy-2-oxoglutarate + D-aspartate(1-)  (intracellular)
   Genes: Nmul_A1990 or Nmul_A1360

20. L-Glutamate 5-semialdehyde:NAD+ oxidoreductase (MNXR32297_i), EC 1.5.1.12
   H2O + L-glutamic 5-semialdehyde zwitterion + NAD(+) <-> 2 H(+) + NADH(2-) + L-glutamate  (intracellular)
   Genes: Nmul_A1546

21. ATP:L-glutamate 5-phosphotransferase (MNXR32778_i), EC 2.7.2.11
   ATP + L-glutamate <-> L-gamma-glutamyl phosphate(2-) + ADP  (intracellular)
   Genes: Nmul_A1843

22. L-glutamate-5-semialdehyde:NADP+ 5-oxidoreductase (phosphorylating) (MNXR2454_i), EC 1.2.1.41
   H(+) + L-gamma-glutamyl phosphate(2-) + NADPH <-> L-glutamic 5-semialdehyde zwitterion + NADP(+) + phosphate  (intracellular)
   Genes: Nmul_A0514

23. L-Proline:NADP+ 5-oxidoreductase (MNXR55820_i), EC 1.5.1.2
   2 H(+) + (S)-1-pyrroline-5-carboxylate + NADPH <-> L-proline + NADP(+)  (intracellular)
   Genes: Nmul_A0581 or Nmul_A1546

24. trans-4-Hydroxy-L-proline:NADP+ 5-oxidoreductase (MNXR3012_i), EC 1.5.1.12, 1.5.1.2
   H(+) + H(+) + NADPH + 1-pyrroline-3-hydroxy-5-carboxylate <-> NADP(+) + trans-4-hydroxy-L-proline zwitterion  (intracellular)
   Genes: Nmul_A0581

25. trans-4-Hydroxy-L-proline:NAD+ 5-oxidoreductase (MNXR3011_i), EC 1.5.1.12, 1.5.1.2
   H(+) + H(+) + NADH(2-) + 1-pyrroline-3-hydroxy-5-carboxylate <-> NAD(+) + trans-4-hydroxy-L-proline zwitterion  (intracellular)
   Genes: Nmul_A0581

26. trans-4-Hydroxy-L-proline:(acceptor) oxidoreductase (MNXR59472_i), EC 1.5.-.-, 1.5.1.12, 1.5.99.8
   H(+) + FADH2 + 1-pyrroline-3-hydroxy-5-carboxylate <-> trans-4-hydroxy-L-proline zwitterion + FAD  (intracellular)
   Genes: Nmul_A0581

27. L-Proline:NAD+ 5-oxidoreductase (MNXR4062_i), EC 1.5.1.2, 1.5.99.8
   H(+) + H(+) + NADH(2-) + (S)-1-pyrroline-5-carboxylate <-> L-proline + NAD(+)  (intracellular)
   Genes: Nmul_A0581 or Nmul_A1546

28. L-1-Pyrroline-3-hydroxy-5-carboxylate:NAD+ oxidoreductase (MNXR26532_i), EC 1.5.1.-, 1.5.1.12
   2 H2O + NAD(+) + 1-pyrroline-3-hydroxy-5-carboxylate <-> H(+) + NADH(2-) + 4-hydroxy-L-glutamate(1-)  (intracellular)
   Genes: Nmul_A1546

29. L-1-Pyrroline-3-hydroxy-5-carboxylate:NADP+ oxidoreductase (MNXR26535_i), EC 1.5.1.12
   2 H2O + NADP(+) + 1-pyrroline-3-hydroxy-5-carboxylate <-> H(+) + 4-hydroxy-L-glutamate(1-) + NADPH  (intracellular)
   Genes: Nmul_A1546

30. L-erythro-4-Hydroxyglutamate:NAD+ oxidoreductase (MNXR54919_i), EC 1.5.1.12, 1.5.99.8
   H2O + L-4-hydroxyglutamate semialdehyde + NAD(+) <-> 2 H(+) + NADH(2-) + 4-hydroxy-L-glutamate(1-)  (intracellular)
   Genes: Nmul_A1546

31. L-proline:(acceptor) oxidoreductase (MNXR56693_i), EC 1.5.99.8
   H(+) + AH2 + (S)-1-pyrroline-5-carboxylate <-> L-proline + an oxidized electron acceptor  (intracellular)
   Genes: Nmul_A1546 or Nmul_A0581

32. L-Glutamine amidohydrolase (MNXR32746_i), EC 1.4.1.13, 1.4.7.1, 3.5.1.2, 3.5.1.38, 4.3.3.6, 6.3.5.4, 6.3.5.5
   H2O + L-glutamine zwitterion <-> NH4(+) + L-glutamate  (intracellular)
   Genes: Nmul_A2288

33. S-adenosylmethioninamine:putrescine 3-aminopropyltransferase (MNXR4892_i), EC 2.5.1.16
   H(+) + spermidine(3+) + 5'-S-methyl-5'-thioadenosine <-> putrescine + S-adenosylmethioninaminium  (intracellular)
   Genes: Nmul_A0102

34. S-adenosylmethioninamine:spermidine 3-aminopropyltransferase (MNXR4895_i), EC 2.5.1.16, 2.5.1.22
   H(+) + 5'-S-methyl-5'-thioadenosine + spermine(4+) <-> spermidine(3+) + S-adenosylmethioninaminium  (intracellular)
   Genes: Nmul_A0102

35. ATP:N-acetyl-L-glutamate 5-phosphotransferase (MNXR382_i), EC 2.7.2.8
   ATP + N-acetyl-L-glutamate(2-) <-> N-acetyl-L-gamma-glutamyl phosphate(3-) + ADP  (intracellular)
   Genes: Nmul_A1116

36. Urea:carbon-dioxide ligase (ADP-forming) (MNXR5299_i), EC 6.3.4.6
   H(+) + urea-1-carboxylate + ADP + phosphate <-> urea + ATP + bicarbonate  (intracellular)
   Genes: Nmul_A0943

Genes: Nmul_A1239, Nmul_A1240, Nmul_A1241, Nmul_A1043, Nmul_A2328, Nmul_A2447, Nmul_A1360, Nmul_A2288, Nmul_A1546, Nmul_A0102, Nmul_A0380, Nmul_A1010, Nmul_A1116, Nmul_A0559, Nmul_A1041, Nmul_A0581, Nmul_A1990, Nmul_A1040, Nmul_A1594, Nmul_A1964, Nmul_A1843, Nmul_A0514, Nmul_A0943, Nmul_A0944